One subsystem of Path2Models BMID000000141176, a genome-scale metabolic model of Erythrobacter litoralis (strain HTCC2594): 20 reactions and 27 genes.
The model assigns no subsystems; reactions are grouped by the KEGG pathway of their KEGG reaction, so a group may be only a fragment of its pathway. Arrows are two-way because the pipeline did not curate directions.

- CoA + 3-oxohexanoyl-CoA ⇌ acetyl-CoA(4-) + butanoyl-CoA in the intracellular. butanoyl-CoA:acetyl-CoA C-butanoyltransferase (EC 2.3.1.155, 2.3.1.16, 2.3.1.9), encoded by ELI_00045 or ELI_00285 or ELI_01475 or ELI_06705 or ELI_12035 or ELI_12090.
- H(+) + NADH(2-) + 3-oxohexanoyl-CoA ⇌ (S)-3-hydroxyhexanoyl-CoA + NAD(+) in the intracellular. (S)-hydroxyhexanoyl-CoA:NAD+ oxidoreductase (EC 1.1.1.211, 1.1.1.35), encoded by ELI_00320.
- H2O + trans-hex-2-enoyl-CoA ⇌ (S)-3-hydroxyhexanoyl-CoA in the intracellular. (S)-Hydroxyhexanoyl-CoA hydro-lyase (EC 4.2.1.-, 4.2.1.17, 4.2.1.74), encoded by ELI_00050 or ELI_03470 or ELI_06025 or ELI_10030 or ELI_10035.
- H(+) + NADH(2-) + 3-oxooctanoyl-CoA ⇌ (S)-3-hydroxyoctanoyl-CoA + NAD(+) in the intracellular. (S)-hydroxyoctanoyl-CoA:NAD+ oxidoreductase (EC 1.1.1.211, 1.1.1.35), encoded by ELI_00320.
- H2O + trans-oct-2-enoyl-CoA ⇌ (S)-3-hydroxyoctanoyl-CoA in the intracellular. (S)-Hydroxyoctanoyl-CoA hydro-lyase (EC 4.2.1.17, 4.2.1.74), encoded by ELI_00050 or ELI_03470 or ELI_06025 or ELI_10030 or ELI_10035.
- H(+) + NADH(2-) + 3-oxodecanoyl-CoA ⇌ (S)-3-hydroxydecanoyl-CoA + NAD(+) in the intracellular. (S)-hydroxydecanoyl-CoA:NAD+ oxidoreductase (EC 1.1.1.211, 1.1.1.35), encoded by ELI_00320.
- H2O + trans-dec-2-enoyl-CoA ⇌ (S)-3-hydroxydecanoyl-CoA in the intracellular. (S)-Hydroxydecanoyl-CoA hydro-lyase (EC 4.2.1.17, 4.2.1.74), encoded by ELI_00050 or ELI_03470 or ELI_06025 or ELI_10030 or ELI_10035 or MetaCyc_GHLE_204_MONOMER or MetaCyc_GHLE_1468_MONOMER or MetaCyc_GHLE_2181_MONOMER or MetaCyc_GHLE_307_MONOMER or MetaCyc_GHLE_710_MONOMER or MetaCyc_GHLE_1233_MONOMER or MetaCyc_GHLE_1392_MONOMER or MetaCyc_GHLE_2066_MONOMER or MetaCyc_GHLE_2470_MONOMER.
- H(+) + NADH(2-) + 3-oxolauroyl-CoA ⇌ (S)-3-hydroxylauroyl-CoA + NAD(+) in the intracellular. (S)-3-hydroxydodecanoyl-CoA:NAD+ oxidoreductase (EC 1.1.1.211, 1.1.1.35), encoded by ELI_00320.
- H2O + trans-dodec-2-enoyl-CoA(4-) ⇌ (S)-3-hydroxylauroyl-CoA in the intracellular. (S)-3-Hydroxydodecanoyl-CoA hydro-lyase (EC 4.2.1.17, 4.2.1.74), encoded by ELI_00050 or ELI_03470 or ELI_06025 or ELI_10030 or ELI_10035.
- H(+) + NADH(2-) + 3-oxotetradecanoyl-CoA ⇌ (S)-3-hydroxytetradecanoyl-CoA + NAD(+) in the intracellular. (S)-3-Hydroxytetradecanoyl-CoA:NAD+ oxidoreductase (EC 1.1.1.211, 1.1.1.35), encoded by ELI_00320.
- H2O + trans-tetradec-2-enoyl-CoA ⇌ (S)-3-hydroxytetradecanoyl-CoA in the intracellular. (S)-3-Hydroxytetradecanoyl-CoA hydro-lyase (EC 4.2.1.17, 4.2.1.74), encoded by ELI_00050 or ELI_03470 or ELI_06025 or ELI_10030 or ELI_10035.
- H(+) + NADH(2-) + 3-oxopalmitoyl-CoA(4-) ⇌ NAD(+) + (S)-3-hydroxypalmitoyl-CoA in the intracellular. (S)-3-Hydroxyhexadecanoyl-CoA:NAD+ oxidoreductase (EC 1.1.1.211, 1.1.1.35), encoded by ELI_00320.
- H2O + (E)-hexadec-2-enoyl-CoA ⇌ (S)-3-hydroxypalmitoyl-CoA in the intracellular. (S)-3-Hydroxyhexadecanoyl-CoA hydro-lyase (EC 4.2.1.17, 4.2.1.74), encoded by ELI_00050 or ELI_03470 or ELI_06025 or ELI_10030 or ELI_10035.
- H(+) + (E)-hexadec-2-enoyl-CoA + NADPH ⇌ NADP(+) + palmitoyl-CoA in the intracellular. hexadecanoyl-CoA:NADP+ trans-2-oxidoreductase (EC 1.3.1.38, 1.3.1.8), encoded by ELI_11490.
- H(+) + NADPH + trans-tetradec-2-enoyl-CoA ⇌ myristoyl-CoA(4-) + NADP(+) in the intracellular. trans-Tetradec-2-enoyl-CoA reductase (EC 1.3.1.38, 1.3.1.8), encoded by ELI_11490.
- H(+) + NADPH + trans-dodec-2-enoyl-CoA(4-) ⇌ lauroyl-CoA(4-) + NADP(+) in the intracellular. trans-Dodec-2-enoyl-CoA reductase (EC 1.3.1.38, 1.3.1.8), encoded by ELI_11490.
- H(+) + trans-dec-2-enoyl-CoA + NADPH ⇌ decanoyl-CoA + NADP(+) in the intracellular. trans-Dec-2-enoyl-CoA reductase (EC 1.3.1.38, 1.3.1.8), encoded by ELI_11490.
- H(+) + NADPH + trans-oct-2-enoyl-CoA ⇌ octanoyl-CoA(4-) + NADP(+) in the intracellular. trans-Oct-2-enoyl-CoA reductase (EC 1.3.1.38, 1.3.1.8), encoded by ELI_11490.
- H(+) + NADPH + trans-hex-2-enoyl-CoA ⇌ NADP(+) + hexanoyl-CoA in the intracellular. trans-Hex-2-enoyl-CoA reductase (EC 1.3.1.38, 1.3.1.8), encoded by ELI_11490.
- H2O + palmitoyl-CoA ⇌ H(+) + palmitate + CoA in the intracellular. Palmitoyl-CoA hydrolase (EC 3.1.2.2, 3.1.2.22), encoded by ELI_06135 or ELI_02555 or ELI_08995 or ELI_12825 or ELI_13210.

Subsystem: Fatty acid elongation